phenylethanol biosynthesis in Blautia producta
Subsystem of YL58 (AGStecher/OMM12-Resource), a genome-scale metabolic model of Blautia producta. It holds 35 reactions and 5 genes.

1. Ethanol:NAD+ oxidoreductase (rxn00543_c0), EC 1.1.1.1
   NAD + Ethanol <-> H+ + NADH + Acetaldehyde  (cytosol)
   Genes: QQQ91657_1 or QQQ93958_1
   KEGG R00754; MetaNetX MNXR95725

2. Glycerol:NAD+ oxidoreductase (rxn00763_c0), EC 1.1.1.1
   NAD + Glycerol <-> H+ + NADH + D-Glyceraldehyde  (cytosol)
   Genes: QQQ91657_1 or QQQ92809_1 or QQQ93958_1
   KEGG R01036; MetaNetX MNXR95709

3. Retinol:NAD+ oxidoreductase (rxn01530_c0), EC 1.1.1.1
   NAD + Retinol <-> H+ + NADH + Retinal  (cytosol)
   Genes: QQQ91657_1 or QQQ93958_1
   KEGG R02124; MetaNetX MNXR103439

4. Tryptamine:oxygen oxidoreductase(deaminating)(flavin-containing) (rxn01564_c0), EC 1.4.3.4, 1.4.3.9
   H2O + O2 + Tryptamine -> H2O2 + NH3 + Indoleacetaldehyde  (cytosol)
   Genes: QQQ92255_1
   KEGG R02173; MetaNetX MNXR104952

5. Propane-1,3-diol:NAD+ 1-oxidoreductase (rxn01710_c0), EC 1.1.1.1
   H+ + NADH + Propanal <-> NAD + Optal  (cytosol)
   Genes: QQQ91657_1 or QQQ91775_1 or QQQ93958_1
   KEGG R02377; MetaNetX MNXR95727

6. Tyramine:oxygen oxidoreductase(deaminating)(flavin-containing) (rxn01715_c0), EC 1.4.3.4, 1.4.3.9
   H2O + O2 + Tyramine -> H2O2 + NH3 + 4-Hydroxyphenylacetaldehyde  (cytosol)
   Genes: QQQ92255_1
   KEGG R02382; MetaNetX MNXR104996

7. 4-Hydroxyphenylethanol:NAD+ oxidoreductase (rxn02996_c0), EC 1.1.1.1
   NAD + Tyrosol <-> H+ + NADH + 4-Hydroxyphenylacetaldehyde  (cytosol)
   Genes: QQQ91657_1 or QQQ93958_1
   KEGG R04304; MetaNetX MNXR108795

8. Aminoacetone:oxygen oxidoreductase(deaminating)(flavin-containing) (rxn01833_c0), EC 1.4.3.4, 1.4.3.9
   H2O + O2 + Aminoacetone -> H2O2 + NH3 + 2-Oxopropanal  (cytosol)
   Genes: QQQ92255_1
   KEGG R02529; MetaNetX MNXR95149

9. 4-[(1R)-2-Amino-1-hydroxyethyl]-1,2-benzenediol:oxygen oxidoreductase(deaminating)(flavin-containing) (rxn01836_c0), EC 1.4.3.4, 1.4.3.9
   H2O + O2 + Arterenol -> H2O2 + NH3 + 3,4-Dihydroxymandelaldehyde  (cytosol)
   Genes: QQQ92255_1
   KEGG R02532; MetaNetX MNXR94988

10. 3,4-Dihydroxyphenylethyleneglycol:NAD+ oxidoreductase (rxn03333_c0), EC 1.1.1.1
   NAD + 3,4-Dihydroxyphenylethyleneglycol <-> H+ + NADH + 3,4-Dihydroxymandelaldehyde  (cytosol)
   Genes: QQQ91657_1 or QQQ93958_1
   KEGG R04880; MetaNetX MNXR94833

11. Phenylethylalcohol:NAD+ oxidoreductase (rxn01902_c0), EC 1.1.1.1
   NAD + 2-phenylethanol <-> H+ + NADH + alpha-Tolualdehyde  (cytosol)
   Genes: QQQ91657_1 or QQQ93958_1
   KEGG R02611; MetaNetX MNXR95722

12. Phenethylamine:oxygen oxidoreductase (deaminating) (rxn01903_c0), EC 1.4.3.4, 1.4.3.9
   H2O + O2 + Phenethylamine -> H2O2 + NH3 + alpha-Tolualdehyde  (cytosol)
   Genes: QQQ92255_1
   KEGG R02613; MetaNetX MNXR102461

13. 5-Hydroxytryptamine:oxygen oxidoreductase(deaminating)(flavin-containing) (rxn02081_c0), EC 1.4.3.4, 1.4.3.9
   H2O + O2 + Serotonin -> H2O2 + NH3 + 5-Hydroxyindoleacetaldehyde  (cytosol)
   Genes: QQQ92255_1
   KEGG R02908; MetaNetX MNXR95082

14. 4-[(1R)-1-Hydroxy-2-(methylamino)ethyl]-1,2-benzenediol:oxygen oxidoreductase(deaminating)(flavin-containing) (rxn02087_c0), EC 1.4.3.4, 1.4.3.9
   H2O + O2 + L-Adrenaline -> H2O2 + Methanamine + 3,4-Dihydroxymandelaldehyde  (cytosol)
   Genes: QQQ92255_1
   KEGG R02919; MetaNetX MNXR107825

15. N-Acetylputrescine:oxygen oxidoreductase(deaminating)(flavin-containing) (rxn02826_c0), EC 1.4.3.4, 1.4.3.9
   H2O + O2 + N-Acetylputrescine -> H2O2 + NH3 + N4-Acetylaminobutanal  (cytosol)
   Genes: QQQ92255_1
   KEGG R04025; MetaNetX MNXR95900

16. 4-(2-Aminoethyl)-1,2-benzenediol:oxygen oxidoreductase(deaminating)(flavin-containing) (rxn02993_c0), EC 1.4.3.4, 1.4.3.9
   H2O + O2 + Dopamine -> H2O2 + NH3 + Protocatechuatealdehyde  (cytosol)
   Genes: QQQ92255_1
   KEGG R04300; MetaNetX MNXR94989

17. N-Methylhistamine:oxygen oxidoreductase (deaminating) (copper-containing) (rxn03195_c0), EC 1.4.3.4, 1.4.3.9
   H2O + O2 + 3-Methylhistamine -> H2O2 + NH3 + Methylimidazoleacetaldehyde  (cytosol)
   Genes: QQQ92255_1
   KEGG R04674; MetaNetX MNXR109037

18. rxn03282 (rxn03282_c0), EC 1.1.1.1
   NAD + 5beta-Cholestane-3alpha,7alpha,26-triol <-> H+ + NADH + 3alpha,7alpha-Dihydroxy-5beta-cholestan-26-al  (cytosol)
   Genes: QQQ91657_1 or QQQ93958_1
   KEGG R04805; MetaNetX MNXR109129

19. 3-Methoxytyramine:oxygen oxidoreductase (deaminating) (copper-containing) (rxn03342_c0), EC 1.4.3.4, 1.4.3.9
   H2O + O2 + 3-Methoxytyramine -> H2O2 + NH3 + 3-Methoxy-4-hydroxyphenylacetaldehyde  (cytosol)
   Genes: QQQ92255_1
   KEGG R04890; MetaNetX MNXR94931

20. L-Normetanephrine:oxygen oxidoreductase (deaminating) (copper-containing) (rxn03345_c0), EC 1.4.3.4, 1.4.3.9
   H2O + O2 + L-Normetanephrine -> H2O2 + NH3 + 3-Methoxy-4-hydroxyphenylglycolaldehyde  (cytosol)
   Genes: QQQ92255_1
   KEGG R04893; MetaNetX MNXR109198

21. L-Metanephrine:oxygen oxidoreductase (deaminating) (flavin-containing) (rxn03346_c0), EC 1.4.3.4, 1.4.3.9
   H2O + O2 + L-Metanephrine -> H2O2 + Methanamine + 3-Methoxy-4-hydroxyphenylglycolaldehyde  (cytosol)
   Genes: QQQ92255_1
   KEGG R04894; MetaNetX MNXR109199

22. 3-Hydroxykynurenamine:oxygen oxidoreductase(deaminating)(flavin-containing) (rxn03358_c0), EC 1.4.3.4, 1.4.3.9
   O2 + 3-Hydroxykynurenamine -> H2O2 + NH3 + Quinoline-4,8-diol  (cytosol)
   Genes: QQQ92255_1
   KEGG R04907; MetaNetX MNXR94907

23. 5-Hydroxykynurenamine:oxygen oxidoreductase(deaminating)(flavin-containing) (rxn03359_c0), EC 1.4.3.4, 1.4.3.9
   O2 + 5-Hydroxykynurenamine -> H2O2 + NH3 + Quinoline-4,6-diol  (cytosol)
   Genes: QQQ92255_1

24. 3-Methylbutanol:NAD(P) oxidoreductase (rxn03955_c0), EC 1.1.1.1
   NAD + Isoamyl alcohol <-> H+ + NADH + 3-Methylbutanal  (cytosol)
   Genes: QQQ91657_1 or QQQ93958_1
   MetaNetX MNXR95720

25. 1-hydroxymethylnaphthalene:NAD+ oxidoreductase (rxn04726_c0), EC 1.1.1.1
   NAD + 1-Naphthalenemethanol <-> H+ + NADH + 1-Naphthaldehyde  (cytosol)
   Genes: QQQ91657_1 or QQQ93958_1
   KEGG R06917; MetaNetX MNXR110642

26. (2-naphthyl)methanol:NAD+ oxidoreductase (rxn04736_c0), EC 1.1.1.1
   NAD + (2-Naphthyl)methanol <-> H+ + NADH + 2-Naphthaldehyde  (cytosol)
   Genes: QQQ91657_1 or QQQ93958_1
   KEGG R06927; MetaNetX MNXR110652

27. Trichloroethanol:NAD+ oxidoreductase (rxn04908_c0), EC 1.1.1.1
   H+ + NADH + Chloral hydrate -> H2O + NAD + Trichloroethanol  (cytosol)
   Genes: QQQ91657_1 or QQQ93958_1
   KEGG R07105; MetaNetX MNXR110813

28. alcophosphamide:NAD+ oxidoreductase (rxn11809_c0), EC 1.1.1.1
   H+ + NADH + Aldophosphamide <-> NAD + Alcophosphamide  (cytosol)
   Genes: QQQ91657_1 or QQQ93958_1
   KEGG R08281; MetaNetX MNXR111836

29. 2-phenyl-1,3-propanediol monocarbamate:NAD+ oxidoreductase (rxn11834_c0), EC 1.1.1.1
   NAD + 2-Phenyl-1,3-propanediol monocarbamate <-> H+ + NADH + 3-Carbamoyl-2-phenylpropionaldehyde  (cytosol)
   Genes: QQQ91657_1 or QQQ93958_1
   KEGG R08306; MetaNetX MNXR111858

30. 4-hydroxy-5-phenyltetrahydro-1,3-oxazin-2-one:NAD+ oxidoreductase (rxn11838_c0), EC 1.1.1.1
   NAD + 4-Hydroxy-5-phenyltetrahydro-1,3-oxazin-2-one <-> H+ + NADH + 5-Phenyl-1,3-oxazinane-2,4-dione  (cytosol)
   Genes: QQQ91657_1 or QQQ93958_1
   KEGG R08310; MetaNetX MNXR111862

31. didemethylcitalopram:oxygen oxidoreductase(deaminating)(flavin-containing) (rxn11875_c0), EC 1.4.3.4, 1.4.3.9
   H2O + O2 + Didemethylcitalopram -> H2O2 + NH3 + Citalopram aldehyde  (cytosol)
   Genes: QQQ92255_1
   KEGG R08348; MetaNetX MNXR97217

32. Citalopram:oxygen oxidoreductase(deaminating)(flavin-containing) (rxn12038_c0), EC 1.4.3.4, 1.4.3.9
   H2O + O2 + Citalopram -> H2O2 + (CH3)2NH + Citalopram aldehyde  (cytosol)
   Genes: QQQ92255_1
   KEGG R08346; MetaNetX MNXR111897

33. Demethylcitalopram:oxygen oxidoreductase(deaminating)(flavin-containing) (rxn12039_c0), EC 1.4.3.4, 1.4.3.9
   H2O + O2 + Demethylcitalopram -> H2O2 + Methanamine + Citalopram aldehyde  (cytosol)
   Genes: QQQ92255_1
   KEGG R08347; MetaNetX MNXR111898

34. trans-3-Chloro-2-propene-1-ol:NAD+ oxidoreductase (rxn14054_c0), EC 1.1.1.1
   NAD + trans-3-Chloro-2-propene-1-ol <-> H+ + NADH + 3-Chloroallyl aldehyde  (cytosol)
   Genes: QQQ91657_1 or QQQ93958_1
   KEGG R05233; MetaNetX MNXR109409

35. cis-3-Chloro-2-propene-1-ol:NAD+ oxidoreductase (rxn14089_c0), EC 1.1.1.1
   NAD + cis-3-Chloro-2-propene-1-ol <-> H+ + NADH + cis-3-Chloroallyl aldehyde  (cytosol)
   Genes: QQQ91657_1 or QQQ93958_1
   KEGG R05234; MetaNetX MNXR109410

Genes: QQQ91657_1, QQQ93958_1, QQQ92809_1, QQQ92255_1, QQQ91775_1